9-cis, 11-trans-octadecadienoyl-CoA degradation (isomerase-dependent, yeast) in Limosilactobacillus reuteri
Subsystem of I49 (AGStecher/OMM12-Resource), a genome-scale metabolic model of Limosilactobacillus reuteri. It holds 19 reactions and 1 gene.

1. Succinyl-CoA:acetyl-CoA C-acyltransferase (rxn00598_c0), EC 2.3.1.9, 2.3.1.16
   CoA + 3-Oxoadipyl-CoA → Acetyl-CoA + Succinyl-CoA  (cytosol)
   Genes: QQR15524_1

2. acetyl-CoA:propanoyl-CoA 2-C-acetyltransferase (rxn00676_c0), EC 2.3.1.9, 2.3.1.16
   Acetyl-CoA + Propionyl-CoA ⇌ CoA + 2-Methylacetoacetyl-CoA  (cytosol)
   Genes: QQR15524_1

3. butanoyl-CoA:acetyl-CoA C-butanoyltransferase (rxn00874_c0), EC 2.3.1.9, 2.3.1.16
   Acetyl-CoA + Butyryl-CoA ⇌ CoA + 3-Oxohexanoyl-CoA  (cytosol)
   Genes: QQR15524_1

4. Octanoyl-CoA:acetyl-CoA C-acyltransferase (rxn02680_c0), EC 2.3.1.9, 2.3.1.16
   Acetyl-CoA + Octanoyl-CoA ⇌ CoA + 3-Oxodecanoyl-CoA  (cytosol)
   Genes: QQR15524_1

5. myristoyl-CoA:acetylCoA C-myristoyltransferase (rxn02804_c0), EC 2.3.1.9, 2.3.1.16
   Acetyl-CoA + Myristoyl-CoA ⇌ CoA + 3-Oxopalmitoyl-CoA  (cytosol)
   Genes: QQR15524_1

6. Decanoyl-CoA:acetyl-CoA C-acyltransferase (rxn03243_c0), EC 2.3.1.9, 2.3.1.16
   Acetyl-CoA + Decanoyl-CoA ⇌ CoA + 3-Oxododecanoyl-CoA  (cytosol)
   Genes: QQR15524_1

7. Hexanoyl-CoA:acetyl-CoA C-acyltransferase (rxn03248_c0), EC 2.3.1.9, 2.3.1.16
   Acetyl-CoA + Hexanoyl-CoA ⇌ CoA + 3-Oxooctanoyl-CoA  (cytosol)
   Genes: QQR15524_1

8. rxn03796 (rxn03796_c0), EC 2.3.1.9, 2.3.1.16
   CoA + Benzoyl acetyl-CoA ⇌ H+ + Acetyl-CoA + Benzoyl-CoA  (cytosol)
   Genes: QQR15524_1

9. Acyl-CoA:acetyl-CoA C-acyltransferase (rxn05831_c0), EC 2.3.1.9, 2.3.1.16
   Acetyl-CoA + Acyl-CoA ⇌ CoA + 3-Oxoacyl-CoA  (cytosol)
   Genes: QQR15524_1

10. Lauroyl-CoA:acetyl-CoA C-acyltransferase (rxn06510_c0), EC 2.3.1.9, 2.3.1.16
   Acetyl-CoA + Lauroyl-CoA ⇌ CoA + 3-Oxotetradecanoyl-CoA  (cytosol)
   Genes: QQR15524_1

11. rxn07681 (rxn07681_c0), EC 2.3.1.9, 2.3.1.16
   Acetyl-CoA + OPC6-CoA ⇌ CoA + 3-Oxo-OPC8-CoA  (cytosol)
   Genes: QQR15524_1

12. rxn07685 (rxn07685_c0), EC 2.3.1.9, 2.3.1.16
   Acetyl-CoA + OPC4-CoA ⇌ CoA + 3-Oxo-OPC6-CoA  (cytosol)
   Genes: QQR15524_1

13. rxn07689 (rxn07689_c0), EC 2.3.1.9, 2.3.1.16
   Acetyl-CoA + (+)-7-Isojasmonic acid CoA ⇌ CoA + 3-Oxo-OPC4-CoA  (cytosol)
   Genes: QQR15524_1

14. rxn07727 (rxn07727_c0), EC 2.3.1.9, 2.3.1.16
   Acetyl-CoA + (4Z,7Z,10Z,13Z,16Z,19Z)-Docosahexaenoyl-CoA ⇌ CoA + (6Z,9Z,12Z,15Z,18Z,21Z)-3-Oxotetracosahexa-6,9,12,15,18,21-enoyl-CoA  (cytosol)
   Genes: QQR15524_1

15. rxn07743 (rxn07743_c0), EC 2.3.1.9, 2.3.1.16
   Acetyl-CoA + (4Z,7Z,10Z,13Z,16Z)-Docosapentaenoyl-CoA ⇌ CoA + (6Z,9Z,12Z,15Z,18Z)-3-Oxotetracosapenta-6,9,12,15,18-enoyl-CoA  (cytosol)
   Genes: QQR15524_1

16. 7-methyl-3-oxo-6-octenoyl-CoA:acetyl-CoA C-acyltransferase (rxn07880_c0), EC 2.3.1.9, 2.3.1.16
   CoA + 7-Methyl-3-oxo-6-octenoyl-CoA ⇌ Acetyl-CoA + 5-Methylhex-4-enoyl-CoA  (cytosol)
   Genes: QQR15524_1

17. 3-methylcrotonyl-CoA:acetyl-CoA C-acyltransferase (rxn07884_c0), EC 2.3.1.9, 2.3.1.16
   CoA + 5-Methyl-3-oxo-4-hexenoyl-CoA ⇌ H+ + Acetyl-CoA + Dimethylacryloyl-CoA  (cytosol)
   Genes: QQR15524_1

18. acetyl-CoA C-acyltransferase, putative / 3-ketoacyl-CoA thiolase, putative (rxn03288_c0), EC 2.3.1.9, 2.3.1.16
   CoA + 3alpha,7alpha-Dihydroxy-5beta-24-oxocholestanoyl-CoA → Propionyl-CoA + Chenodeoxyglycocholoyl-CoA  (cytosol)
   Genes: QQR15524_1

19. 3-ketoacyl-CoA thiolase (rxn08767_c0), EC 2.3.1.9, 2.3.1.16
   CoA + 3-Oxostearoyl-CoA → H+ + Acetyl-CoA + Palmitoyl-CoA  (cytosol)
   Genes: QQR15524_1